AGORA2 Streptococcus agalactiae ILRI005: Pentose phosphate pathway
Organism: Streptococcus agalactiae ILRI005
18 reactions and 27 genes.

reaction | equation | compartment | EC | gene rule | PMID
5-dehydro-D-gluconate reductase | 5-Dehydro-D-gluconate + H+ + NADPH ⇌ D-gluconate + NADP+ | cytosol | 1.1.1.69 | dhuD | -
Deoxyribokinase | ATP + 2-deoxy-D-ribose → 2-deoxy-D-ribose 5-phosphate(2-) + ADP + H+ | cytosol | 2.7.1.15 | MSA_RS00870 or WP_016480204.1 | -
2-Deoxy-D-ribose-5-phosphate acetaldehyde-lyase | 2-deoxy-D-ribose 5-phosphate(2-) ⇌ Acetaldehyde + Glyceraldehyde 3-phosphate | cytosol | 4.1.2.4 | MSA_RS10270 | -
2-dehydro-3-deoxy-D-gluconate-6-phosphate | 2-Dehydro-3-deoxy-D-gluconate 6-phosphate ⇌ Glyceraldehyde 3-phosphate + Pyruvate | cytosol | 4.1.2.14 | 1309807.3.1895_1.peg or 1309807.3.751_1.peg | -
Transaldolase | Glyceraldehyde 3-phosphate + Sedoheptulose 7-phosphate ⇌ D-Erythrose 4-phosphate + D-Fructose 6-phosphate | cytosol | 2.2.1.2 | 1309807.3.1851_41.peg | -
Sedoheptulose 1,7-bisphosphate D-glyceraldehyde-3-phosphate-lyase | Sedoheptulose 1,7-bisphosphate ⇌ Dihydroxyacetone phosphate + D-Erythrose 4-phosphate | cytosol | 4.1.2.13 | MSA_RS00910 | -
Transketolase | D-Erythrose 4-phosphate + D-xylulose 5-phosphate(2-) ⇌ D-Fructose 6-phosphate + Glyceraldehyde 3-phosphate | cytosol | 2.2.1.1 | 1309807.3.207_44.peg or 1309807.3.208_43.peg or 1309807.3.269_42.peg | -
Transketolase | alpha-D-Ribose 5-phosphate + D-xylulose 5-phosphate(2-) ⇌ Glyceraldehyde 3-phosphate + Sedoheptulose 7-phosphate | cytosol | 2.2.1.1 | 1309807.3.207_44.peg or 1309807.3.208_43.peg or 1309807.3.269_42.peg | -
ATPSedoheptulose 7-phosphate 1-phosphotransferase | ATP + Sedoheptulose 7-phosphate → ADP + H+ + Sedoheptulose 1,7-bisphosphate | cytosol | 2.7.1.11 | MSA_RS05180 | -
2-Deoxy-D-Ribose 1-Phosphate 1, 5-Phosphomutase Ec:5.4.2.7 | 2-Deoxy-D-ribose 1-phosphate ⇌ 2-deoxy-D-ribose 5-phosphate(2-) | cytosol | 5.4.2.7 | WP_000077187.1_B or MSA_RS10265 or MSA_RS06355 or WP_000077187.1_A | -
ATP:Sedoheptulose 1-Phosphotransferase | Sedoheptulose + ATP ⇌ Sedoheptulose 1-phosphate + ADP + H+ | cytosol | 2.7.1.3 | MSA_RS05225 | -
Phosphopentomutase | alpha-D-Ribose 1-phosphate ⇌ alpha-D-Ribose 5-phosphate | cytosol | 5.4.2.-, 5.4.2.2, 5.4.2.7 | MSA_RS06355 or WP_000077187.1_A or MSA_RS10265 or WP_000077187.1_B | -
Phosphoribosylpyrophosphate Synthetase | ATP + alpha-D-Ribose 5-phosphate ⇌ AMP + H+ + 5-Phospho-alpha-D-ribose 1-diphosphate | cytosol | 2.7.6.1 | MSA_RS00250 or MSA_RS05905 | -
Ribose-5-Phosphate Isomerase | alpha-D-Ribose 5-phosphate ⇌ D-ribulose 5-phosphate(2-) | cytosol | 5.3.1.6 | 1309807.3.1212_39.peg | -
Ribulose 5-Phosphate 3-Epimerase | D-ribulose 5-phosphate(2-) ⇌ D-xylulose 5-phosphate(2-) | cytosol | 5.1.3.1 | (WP_000106175.1 or MSA_RS09220) or (MSA_RS06455 or WP_000139158.1) | -
D-Xylulose 5-phosphate D-glyceraldehyde-3-phosphate-lyase | phosphate + D-xylulose 5-phosphate(2-) → Acetyl phosphate + Glyceraldehyde 3-phosphate + H2O | cytosol | 4.1.2.22 | WP_016481218.1 or MSA_RS09360 | -
Ribokinase | ATP + D-ribose → ADP + H+ + alpha-D-Ribose 5-phosphate | cytosol | 2.7.1.15 | MSA_RS00870 or WP_016480204.1 | -
Xylulokinase | ATP + D-xylulose → ADP + H+ + D-xylulose 5-phosphate(2-) | cytosol | 2.7.1.17 | MSA_RS09380 | -

Genes: dhuD, MSA_RS00870, WP_016480204.1, MSA_RS10270, 1309807.3.1895_1.peg, 1309807.3.751_1.peg, MSA_RS00910, MSA_RS05225, MSA_RS05180, MSA_RS06355, WP_000077187.1_A, MSA_RS10265, WP_000077187.1_B, MSA_RS00250, MSA_RS05905, WP_000106175.1, MSA_RS09220, MSA_RS06455, WP_000139158.1, 1309807.3.1212_39.peg, 1309807.3.1851_41.peg, 1309807.3.207_44.peg, 1309807.3.208_43.peg, 1309807.3.269_42.peg, WP_016481218.1, MSA_RS09360, MSA_RS09380